# Arginine and proline metabolism - Cellvibrio sp. KY-GH-1
KEGG pathway ceg00330
Organism: Cellvibrio sp. KY-GH-1 (Prokaryotes > Bacteria > other Gammaproteobacteria > Cellvibrio)
Projected from a reference pathway through KEGG orthologs, so not all of it need apply to this organism.
Class: Metabolism > Amino acid metabolism

## Proline biosynthesis, glutamate => proline (module M00015, complete in this genome)
1) L-Glutamate => L-Glutamyl 5-phosphate. ATP + L-Glutamate <=> ADP + L-Glutamyl 5-phosphate (R00239, EC 2.7.2.11). Catalysed by glutamate 5-kinase: D0C16_19205.
2) L-Glutamyl 5-phosphate => L-Glutamate 5-semialdehyde. L-Glutamate 5-semialdehyde + Orthophosphate + NADP+ <=> L-Glutamyl 5-phosphate + NADPH + H+ (R03313, EC 1.2.1.41). Catalysed by glutamate-5-semialdehyde dehydrogenase: D0C16_12165.
3) L-Glutamate 5-semialdehyde <=> (S)-1-Pyrroline-5-carboxylate. L-Glutamate 5-semialdehyde <=> (S)-1-Pyrroline-5-carboxylate + H2O (R03314). Non-enzymatic.
4) (S)-1-Pyrroline-5-carboxylate <=> L-Proline. L-Proline + NADP+ <=> (S)-1-Pyrroline-5-carboxylate + NADPH + H+ (R01251, EC 1.5.1.2). Catalysed by pyrroline-5-carboxylate reductase: D0C16_16430.

## Proline degradation, proline => glutamate (module M00970, complete in this genome)
1) L-Proline => (S)-1-Pyrroline-5-carboxylate. L-Proline + Quinone <=> (S)-1-Pyrroline-5-carboxylate + Hydroquinone (R01253, EC 1.5.5.2). Catalysed by RHH-type transcriptional regulator, proline utilization regulon repressor / proline dehydrogenase / delta 1-pyrroline-5-carboxylate dehydrogenase: putA (D0C16_22570).
2) (S)-1-Pyrroline-5-carboxylate <=> L-Glutamate 5-semialdehyde. L-Glutamate 5-semialdehyde <=> (S)-1-Pyrroline-5-carboxylate + H2O (R03314). Non-enzymatic.
3) L-Glutamate 5-semialdehyde => L-Glutamate. L-Glutamate 5-semialdehyde + NADP+ + H2O <=> L-Glutamate + NADPH + H+ (R13148, EC 1.2.1.88). Catalysed by RHH-type transcriptional regulator, proline utilization regulon repressor / proline dehydrogenase / delta 1-pyrroline-5-carboxylate dehydrogenase: putA.

## Polyamine biosynthesis, arginine => agmatine => putrescine => spermidine (module M00133, partly present)
1) L-Arginine => Agmatine. L-Arginine <=> Agmatine + CO2 (R00566, EC 4.1.1.19). Catalysed by arginine decarboxylase: D0C16_18435; arginine decarboxylase: D0C16_01855.
2) Agmatine => Putrescine. Reaction R01157. No gene is listed for this step.
3) New starting compound: S-Adenosyl-L-methionine => S-Adenosylmethioninamine. Reaction R00178. No gene is listed for this step.
4) S-Adenosylmethioninamine + Putrescine => Spermidine. S-Adenosylmethioninamine + Putrescine <=> 5'-Methylthioadenosine + Spermidine (R01920, EC 2.5.1.16). Catalysed by spermidine synthase: D0C16_04395.

## Further reactions
* (S)-1-Pyrroline-5-carboxylate <=> L-Proline. L-Proline + NAD+ <=> (S)-1-Pyrroline-5-carboxylate + NADH + H+ (R01248, EC 1.5.1.2). Catalysed by pyrroline-5-carboxylate reductase: D0C16_16430.
* N-Carbamoylputrescine => Putrescine. N-Carbamoylputrescine + H2O <=> Putrescine + CO2 + Ammonia (R01152, EC 3.5.1.53). Catalysed by N-carbamoylputrescine amidase: D0C16_02045.
* Carboxyspermidine => Spermidine. Carboxyspermidine <=> Spermidine + CO2 (R09081, EC 4.1.1.96). Catalysed by carboxynorspermidine decarboxylase: nspC (D0C16_01865).
* N1-[(S)-3-amino-3-carboxypropyl]agmatine => N1-(3-Aminopropyl)agmatine. N1-[(S)-3-amino-3-carboxypropyl]agmatine <=> N1-(3-Aminopropyl)agmatine + CO2 (R13284, EC 4.1.1.127). Catalysed by carboxyaminopropylagmatine decarboxylase: nspC.
* Creatinine => N-Methylhydantoin. Creatinine + H2O <=> N-Methylhydantoin + Ammonia (R02922, EC 3.5.4.21). Catalysed by cytosine/creatinine deaminase: D0C16_14910.
* L-Glutamate 5-semialdehyde => L-Glutamate. L-Glutamate 5-semialdehyde + NAD+ + H2O <=> L-Glutamate + NADH + H+ (R00245, EC 1.2.1.88). Catalysed by RHH-type transcriptional regulator, proline utilization regulon repressor / proline dehydrogenase / delta 1-pyrroline-5-carboxylate dehydrogenase: putA.
* (S)-1-Pyrroline-5-carboxylate => L-Glutamate. (S)-1-Pyrroline-5-carboxylate + NAD+ + 2 H2O <=> L-Glutamate + NADH + H+ (R00707, EC 1.2.1.88). Catalysed by RHH-type transcriptional regulator, proline utilization regulon repressor / proline dehydrogenase / delta 1-pyrroline-5-carboxylate dehydrogenase: putA.
* L-1-Pyrroline-3-hydroxy-5-carboxylate => Hydroxyproline. Hydroxyproline + NAD+ <=> L-1-Pyrroline-3-hydroxy-5-carboxylate + NADH + H+ (R03291, EC 1.5.1.2). Catalysed by pyrroline-5-carboxylate reductase: D0C16_16430.
* L-1-Pyrroline-3-hydroxy-5-carboxylate => Hydroxyproline. Hydroxyproline + NADP+ <=> L-1-Pyrroline-3-hydroxy-5-carboxylate + NADPH + H+ (R03293, EC 1.5.1.2). Catalysed by pyrroline-5-carboxylate reductase: D0C16_16430.
* L-4-Hydroxyglutamate semialdehyde => L-erythro-4-Hydroxyglutamate. L-erythro-4-Hydroxyglutamate + NADH + H+ <=> L-4-Hydroxyglutamate semialdehyde + NAD+ + H2O (R05051, EC 1.2.1.88). Catalysed by RHH-type transcriptional regulator, proline utilization regulon repressor / proline dehydrogenase / delta 1-pyrroline-5-carboxylate dehydrogenase: putA.
* L-erythro-4-Hydroxyglutamate => (4R)-4-Hydroxy-2-oxoglutarate. L-erythro-4-Hydroxyglutamate + 2-Oxoglutarate <=> (4R)-4-Hydroxy-2-oxoglutarate + L-Glutamate (R05052, EC 2.6.1.1). Catalysed by aspartate aminotransferase: D0C16_10460.
* L-1-Pyrroline-3-hydroxy-5-carboxylate => L-erythro-4-Hydroxyglutamate. L-1-Pyrroline-3-hydroxy-5-carboxylate + NAD+ + 2 H2O <=> L-erythro-4-Hydroxyglutamate + NADH + H+ (R04444, EC 1.2.1.88). Catalysed by RHH-type transcriptional regulator, proline utilization regulon repressor / proline dehydrogenase / delta 1-pyrroline-5-carboxylate dehydrogenase: putA.
* L-1-Pyrroline-3-hydroxy-5-carboxylate => L-erythro-4-Hydroxyglutamate. L-1-Pyrroline-3-hydroxy-5-carboxylate + NADP+ + 2 H2O <=> L-erythro-4-Hydroxyglutamate + NADPH + H+ (R04445, EC 1.2.1.88). Catalysed by RHH-type transcriptional regulator, proline utilization regulon repressor / proline dehydrogenase / delta 1-pyrroline-5-carboxylate dehydrogenase: putA.
* Peptide => L-Proline. Peptide + H2O <=> L-Proline + Peptide (R00135, EC 3.4.11.5). Catalysed by proline iminopeptidase: pip (D0C16_18980).
* Carboxynorspermidine => Norspermidine. Carboxynorspermidine <=> Norspermidine + CO2 (R09082, EC 4.1.1.96). Catalysed by carboxynorspermidine decarboxylase: nspC.

## Modules complete in this genome
* Proline biosynthesis, glutamate => proline (M00015)
* Proline degradation, proline => glutamate (M00970)
